Biosynthesis of cofactors - Latilactobacillus sakei subsp. sakei
KEGG pathway lsa01240
Organism: Latilactobacillus sakei subsp. sakei (Prokaryotes > Bacteria > Bacilli > Latilactobacillus)
Projected from a reference pathway through KEGG orthologs, so not all of it need apply to this organism.
Class: Pathway map

## Coenzyme A biosynthesis, pantothenate => CoA (module M00120, complete in this genome)
Step 1: Pantothenate => D-4'-Phosphopantothenate. ATP + Pantothenate <=> ADP + D-4'-Phosphopantothenate (R03018, EC 2.7.1.33). Catalysed by type I pantothenate kinase: panK (LCA_0138).
Step 2: D-4'-Phosphopantothenate => (R)-4'-Phosphopantothenoyl-L-cysteine. CTP + D-4'-Phosphopantothenate + L-Cysteine <=> CMP + Diphosphate + (R)-4'-Phosphopantothenoyl-L-cysteine (R04231, EC 6.3.2.5). Catalysed by phosphopantothenoylcysteine decarboxylase / phosphopantothenate---cysteine ligase: dfp (LCA_0687).
Step 3: (R)-4'-Phosphopantothenoyl-L-cysteine => Pantetheine 4'-phosphate. (R)-4'-Phosphopantothenoyl-L-cysteine <=> Pantetheine 4'-phosphate + CO2 (R03269, EC 4.1.1.36). Catalysed by phosphopantothenoylcysteine decarboxylase / phosphopantothenate---cysteine ligase: dfp.
Step 4: Pantetheine 4'-phosphate => Dephospho-CoA. ATP + Pantetheine 4'-phosphate <=> Diphosphate + Dephospho-CoA (R03035, EC 2.7.7.3). Catalysed by pantetheine-phosphate adenylyltransferase: kdtB (LCA_1073).
Step 5: Dephospho-CoA => CoA. ATP + Dephospho-CoA <=> ADP + CoA (R00130, EC 2.7.1.24). Catalysed by dephospho-CoA kinase: coaE (LCA_1404).

## C1-unit interconversion, prokaryotes (module M00140, complete in this genome)
Step 1: Tetrahydrofolate => 5,10-Methylenetetrahydrofolate. 5,10-Methylenetetrahydrofolate + Glycine + H2O <=> Tetrahydrofolate + L-Serine (R00945, EC 2.1.2.1). Catalysed by glycine hydroxymethyltransferase: glyA (LCA_1134).
Step 2: 5,10-Methylenetetrahydrofolate <=> 5,10-Methenyltetrahydrofolate. 5,10-Methylenetetrahydrofolate + NADP+ <=> 5,10-Methenyltetrahydrofolate + NADPH (R01220, EC 1.5.1.5). Catalysed by methylenetetrahydrofolate dehydrogenase (NADP+) / methenyltetrahydrofolate cyclohydrolase: folD (LCA_0676).
Step 3: 5,10-Methenyltetrahydrofolate <=> 10-Formyltetrahydrofolate. 5,10-Methenyltetrahydrofolate + H2O <=> 10-Formyltetrahydrofolate + H+ (R01655, EC 3.5.4.9). Catalysed by methylenetetrahydrofolate dehydrogenase (NADP+) / methenyltetrahydrofolate cyclohydrolase: folD.
Step 4: 10-Formyltetrahydrofolate => Tetrahydrofolate. Tetrahydrofolate + Formate + ATP <=> ADP + Orthophosphate + 10-Formyltetrahydrofolate (R00943, EC 6.3.4.3). Catalysed by formate--tetrahydrofolate ligase: fhs (LCA_0947).

## Pimeloyl-ACP biosynthesis, BioC-BioH pathway, malonyl-ACP => pimeloyl-ACP (module M00572, partly present)
Step 1: Malonyl-[acyl-carrier protein] => Malonyl-[acp] methyl ester. Reaction R09543. No gene is listed for this step.
Step 2: Malonyl-[acp] methyl ester => 3-Ketoglutaryl-[acp] methyl ester. Malonyl-[acp] methyl ester + Malonyl-[acyl-carrier protein] <=> 3-Ketoglutaryl-[acp] methyl ester + CO2 + Acyl-carrier protein (R10115, EC 2.3.1.179). Catalysed by 3-oxoacyl-[acyl-carrier-protein] synthase II: fabF (LCA_0817).
Step 3: 3-Ketoglutaryl-[acp] methyl ester => 3-Hydroxyglutaryl-[acp] methyl ester. 3-Ketoglutaryl-[acp] methyl ester + NADPH + H+ <=> 3-Hydroxyglutaryl-[acp] methyl ester + NADP+ (R10116, EC 1.1.1.100). Catalysed by 3-oxoacyl-[acyl-carrier protein] reductase: LCA_0454, LCA_0484, fabG (LCA_0816).
Step 4: 3-Hydroxyglutaryl-[acp] methyl ester => Enoylglutaryl-[acp] methyl ester. 3-Hydroxyglutaryl-[acp] methyl ester <=> Enoylglutaryl-[acp] methyl ester + H2O (R10117, EC 4.2.1.59). Catalysed by 3-hydroxyacyl-[acyl-carrier-protein] dehydratase: fabZ1 (LCA_0812), fabZ2 (LCA_0819).
Step 5: Enoylglutaryl-[acp] methyl ester => Glutaryl-[acp] methyl ester. Enoylglutaryl-[acp] methyl ester + NADPH + H+ <=> Glutaryl-[acp] methyl ester + NADP+ (R10118, EC 1.3.1.10). Catalysed by enoyl-[acyl-carrier protein] reductase I: fabI (LCA_0823).
Step 6: Glutaryl-[acp] methyl ester => 3-Ketopimeloyl-[acp] methyl ester. Glutaryl-[acp] methyl ester + Malonyl-[acyl-carrier protein] <=> 3-Ketopimeloyl-[acp] methyl ester + CO2 + Acyl-carrier protein (R10119, EC 2.3.1.179). Catalysed by 3-oxoacyl-[acyl-carrier-protein] synthase II: fabF.
Step 7: 3-Ketopimeloyl-[acp] methyl ester => 3-Hydroxypimeloyl-[acp] methyl ester. 3-Ketopimeloyl-[acp] methyl ester + NADPH + H+ <=> 3-Hydroxypimeloyl-[acp] methyl ester + NADP+ (R10120, EC 1.1.1.100). Catalysed by 3-oxoacyl-[acyl-carrier protein] reductase: LCA_0454, LCA_0484, fabG.
Step 8: 3-Hydroxypimeloyl-[acp] methyl ester => Enoylpimeloyl-[acp] methyl ester. 3-Hydroxypimeloyl-[acp] methyl ester <=> Enoylpimeloyl-[acp] methyl ester + H2O (R10121, EC 4.2.1.59). Catalysed by 3-hydroxyacyl-[acyl-carrier-protein] dehydratase: fabZ1, fabZ2.
Step 9: Enoylpimeloyl-[acp] methyl ester => Pimeloyl-[acyl-carrier protein] methyl ester. Enoylpimeloyl-[acp] methyl ester + NADPH + H+ <=> Pimeloyl-[acyl-carrier protein] methyl ester + NADP+ (R10122, EC 1.3.1.10). Catalysed by enoyl-[acyl-carrier protein] reductase I: fabI.
Step 10: Pimeloyl-[acyl-carrier protein] methyl ester => Pimeloyl-[acyl-carrier protein]. Reaction R09725. No gene is listed for this step.

## Tetrahydrofolate biosynthesis, GTP => THF (module M00126, partly present)
Step 1: GTP => Formamidopyrimidine nucleoside triphosphate. GTP + H2O <=> Formamidopyrimidine nucleoside triphosphate (R00428, EC 3.5.4.16). Catalysed by GTP cyclohydrolase IA: folE (LCA_1100).
Step 2: Formamidopyrimidine nucleoside triphosphate => 2,5-Diaminopyrimidine nucleoside triphosphate. Formamidopyrimidine nucleoside triphosphate + H2O <=> 2,5-Diaminopyrimidine nucleoside triphosphate + Formate (R05046, EC 3.5.4.16). Catalysed by GTP cyclohydrolase IA: folE.
Step 3: 2,5-Diaminopyrimidine nucleoside triphosphate <=> 2,5-Diamino-6-(5'-triphosphoryl-3',4'-trihydroxy-2'-oxopentyl)-amino-4-oxopyrimidine (R05048, EC 3.5.4.16). Catalysed by GTP cyclohydrolase IA: folE.
Step 4: 2,5-Diamino-6-(5'-triphosphoryl-3',4'-trihydroxy-2'-oxopentyl)-amino-4-oxopyrimidine => 7,8-Dihydroneopterin 3'-triphosphate. 7,8-Dihydroneopterin 3'-triphosphate + H2O <=> 2,5-Diamino-6-(5'-triphosphoryl-3',4'-trihydroxy-2'-oxopentyl)-amino-4-oxopyrimidine (R04639, EC 3.5.4.16). Catalysed by GTP cyclohydrolase IA: folE.
Step 5: 7,8-Dihydroneopterin 3'-triphosphate => Dihydroneopterin phosphate. 7,8-Dihydroneopterin 3'-triphosphate + H2O <=> Dihydroneopterin phosphate + Diphosphate (R04638, EC 3.6.1.67). Catalysed by dihydroneopterin triphosphate pyrophosphohydrolase: LCA_1097.
Step 6: Dihydroneopterin phosphate => 7,8-Dihydroneopterin. Reaction R04621. No gene is listed for this step.
Step 7: 7,8-Dihydroneopterin => 6-(Hydroxymethyl)-7,8-dihydropterin. 7,8-Dihydroneopterin <=> Glycolaldehyde + 6-(Hydroxymethyl)-7,8-dihydropterin (R03504, EC 4.1.2.25). Catalysed by 7,8-dihydroneopterin aldolase/epimerase/oxygenase: folB (LCA_1102).
Step 8: 6-(Hydroxymethyl)-7,8-dihydropterin => 6-Hydroxymethyl-7,8-dihydropterin diphosphate. Reaction R03503. No gene is listed for this step.
Step 9: From the product of step 7: 6-(Hydroxymethyl)-7,8-dihydropterin => Dihydropteroate. 6-(Hydroxymethyl)-7,8-dihydropterin + 4-Aminobenzoate <=> Dihydropteroate + H2O (R03066, EC 2.5.1.15). Catalysed by dihydropteroate synthase: folP (LCA_1098).
Step 10: From the product of step 8: 6-Hydroxymethyl-7,8-dihydropterin diphosphate => Dihydropteroate. 6-Hydroxymethyl-7,8-dihydropterin diphosphate + 4-Aminobenzoate <=> Diphosphate + Dihydropteroate (R03067, EC 2.5.1.15). Catalysed by dihydropteroate synthase: folP.
Step 11: Dihydropteroate => Dihydrofolate. ATP + Dihydropteroate + L-Glutamate <=> ADP + Orthophosphate + Dihydrofolate (R02237, EC 6.3.2.12, 6.3.2.17). Catalysed by dihydrofolate synthase / folylpolyglutamate synthase: folC1 (LCA_0850), folC2 (LCA_1099).
Step 12: Dihydrofolate <=> Tetrahydrofolate. Tetrahydrofolate + NAD+ <=> Dihydrofolate + NADH + H+ (R00936, EC 1.5.1.3). Catalysed by dihydrofolate reductase: dfrA (LCA_1000). Alternatively: Tetrahydrofolate + NADP+ <=> Dihydrofolate + NADPH + H+ (R00939, EC 1.5.1.3). Catalysed by dihydrofolate reductase: dfrA.

## De novo pyrimidine biosynthesis, glutamine (+ PRPP) => UMP (module M00051, partly present)
Step 1: L-Glutamine => Carbamoyl phosphate. 2 ATP + L-Glutamine + HCO3- + H2O <=> 2 ADP + Orthophosphate + L-Glutamate + Carbamoyl phosphate (R00575, EC 6.3.5.5). Catalysed by carbamoyl-phosphate synthase large subunit: pyrAB (LCA_0955); carbamoyl-phosphate synthase small subunit: pyrAA (LCA_0954).
Step 2: Carbamoyl phosphate => N-Carbamoyl-L-aspartate. Carbamoyl phosphate + L-Aspartate <=> Orthophosphate + N-Carbamoyl-L-aspartate (R01397, EC 2.1.3.2). Catalysed by aspartate carbamoyltransferase catalytic subunit: pyrB (LCA_0952).
Step 3: N-Carbamoyl-L-aspartate => (S)-Dihydroorotate. (S)-Dihydroorotate + H2O <=> N-Carbamoyl-L-aspartate (R01993, EC 3.5.2.3). Catalysed by dihydroorotase: pyrC (LCA_0953).
Step 4: (S)-Dihydroorotate => Orotate. (S)-Dihydroorotate + Fumarate <=> Orotate + Succinate (R01867, EC 1.3.98.1). Catalysed by dihydroorotate dehydrogenase (fumarate): LCA_0446. Alternatively: (S)-Dihydroorotate + NAD+ <=> Orotate + H+ + NADH (R01869, EC 1.3.1.14). Catalysed by dihydroorotate dehydrogenase electron transfer subunit: pyrDA (LCA_0956); dihydroorotate dehydrogenase (NAD+) catalytic subunit: pyrDB (LCA_0957).
Step 5: Orotate + 5-Phospho-alpha-D-ribose 1-diphosphate => Orotidine 5'-phosphate. Orotidine 5'-phosphate + Diphosphate <=> Orotate + 5-Phospho-alpha-D-ribose 1-diphosphate (R01870, EC 2.4.2.10). Catalysed by orotate phosphoribosyltransferase: pyrE (LCA_0959).
Step 6: Orotidine 5'-phosphate => UMP. Orotidine 5'-phosphate <=> UMP + CO2 (R00965, EC 4.1.1.23). Catalysed by orotidine-5'-phosphate decarboxylase: pyrF (LCA_0958).

## Adenine ribonucleotide biosynthesis, IMP => ADP,ATP (module M00049, partly present)
Step 1: IMP => N6-(1,2-Dicarboxyethyl)-AMP. GTP + IMP + L-Aspartate <=> GDP + Orthophosphate + N6-(1,2-Dicarboxyethyl)-AMP (R01135, EC 6.3.4.4). Catalysed by adenylosuccinate synthase: purA (LCA_0063).
Step 2: N6-(1,2-Dicarboxyethyl)-AMP => AMP. N6-(1,2-Dicarboxyethyl)-AMP <=> Fumarate + AMP (R01083, EC 4.3.2.2). Catalysed by adenylosuccinate lyase: purB1 (LCA_0654), purB2 (LCA_1555).
Step 3: AMP => ADP. ATP + AMP <=> 2 ADP (R00127, EC 2.7.4.3). Catalysed by adenylate kinase: adk (LCA_1744).
Step 4: ADP => ATP. Reaction R00331. No gene is listed for this step.

## Pyrimidine ribonucleotide biosynthesis, UMP => UDP/UTP,CDP/CTP (module M00052, partly present)
Step 1: UMP <=> UDP. ATP + UMP <=> ADP + UDP (R00158, EC 2.7.4.22). Catalysed by uridylate kinase: pyrH (LCA_1263).
Step 2: UDP <=> UTP. Reaction R00156. No gene is listed for this step.
Step 3: UTP => CTP. ATP + UTP + Ammonia <=> ADP + Orthophosphate + CTP (R00571, EC 6.3.4.2). Catalysed by CTP synthase: pyrG (LCA_1629). Alternatively: ATP + UTP + L-Glutamine + H2O <=> ADP + Orthophosphate + CTP + L-Glutamate (R00573, EC 6.3.4.2). Catalysed by CTP synthase: pyrG.
Step 4: CTP <=> CDP. Reaction R00570. No gene is listed for this step.

## Further reactions
- L-Glutamate => L-Glutamyl-tRNA(Glu). tRNA(Glu) + L-Glutamate + ATP <=> L-Glutamyl-tRNA(Glu) + Diphosphate + AMP (R05578, EC 6.1.1.24). Catalysed by nondiscriminating glutamyl-tRNA synthetase: gltX (LCA_0290).
- Coproporphyrinogen III => Protoporphyrinogen IX. Coproporphyrinogen III + 2 S-Adenosyl-L-methionine <=> Protoporphyrinogen IX + 2 CO2 + 2 L-Methionine + 2 5'-Deoxyadenosine (R06895, EC 1.3.98.3). Catalysed by oxygen-independent coproporphyrinogen III oxidase: LCA_1240.
- 5-Amino-6-(5'-phospho-D-ribitylamino)uracil => 5-Amino-6-(1-D-ribitylamino)uracil. 5-Amino-6-(5'-phospho-D-ribitylamino)uracil + H2O <=> 5-Amino-6-(1-D-ribitylamino)uracil + Orthophosphate (R07280, EC 3.1.3.104). Catalysed by 5-amino-6-(5-phospho-D-ribitylamino)uracil phosphatase: LCA_0899.
- Riboflavin => FMN. ATP + Riboflavin <=> ADP + FMN (R00549, EC 2.7.1.26). Catalysed by riboflavin kinase / FMN adenylyltransferase: LCA_1241.
- FMN => FAD. ATP + FMN <=> Diphosphate + FAD (R00161, EC 2.7.7.2). Catalysed by riboflavin kinase / FMN adenylyltransferase: LCA_1241.
- Adenylyl-[sulfur-carrier protein] => Thiocarboxy-[sulfur-carrier protein]. [Enzyme]-S-sulfanylcysteine + Adenylyl-[sulfur-carrier protein] + Reduced acceptor <=> AMP + Thiocarboxy-[sulfur-carrier protein] + [Enzyme]-cysteine + Acceptor (R07461, EC 2.8.1.4). Catalysed by tRNA uracil 4-sulfurtransferase: thiI (LCA_0847).
- 4-Amino-2-methyl-5-(phosphooxymethyl)pyrimidine => 4-Amino-5-hydroxymethyl-2-methylpyrimidine diphosphate. ATP + 4-Amino-2-methyl-5-(phosphooxymethyl)pyrimidine <=> ADP + 4-Amino-5-hydroxymethyl-2-methylpyrimidine diphosphate (R04509, EC 2.7.4.7). Catalysed by hydroxymethylpyrimidine/phosphomethylpyrimidine kinase: thiD (LCA_0058), LCA_0980.
- 4-Amino-5-hydroxymethyl-2-methylpyrimidine diphosphate + 2-(2-Carboxy-4-methylthiazol-5-yl)ethyl phosphate => Thiamin monophosphate. 4-Amino-5-hydroxymethyl-2-methylpyrimidine diphosphate + 2-(2-Carboxy-4-methylthiazol-5-yl)ethyl phosphate <=> Thiamin monophosphate + Diphosphate + CO2 (R10712, EC 2.5.1.3). Catalysed by thiamine-phosphate pyrophosphorylase: thiE (LCA_0057).
- Nicotinate D-ribonucleotide => Deamino-NAD+. ATP + Nicotinate D-ribonucleotide <=> Diphosphate + Deamino-NAD+ (R03005, EC 2.7.7.18). Catalysed by nicotinate-nucleotide adenylyltransferase: nadD (LCA_1391).
- Deamino-NAD+ => NAD+. ATP + Deamino-NAD+ + Ammonia <=> AMP + Diphosphate + NAD+ (R00189, EC 6.3.1.5). Catalysed by NAD+ synthase: nadE (LCA_1569).
- D-Fructose 6-phosphate => D-Mannose 6-phosphate. D-Mannose 6-phosphate <=> D-Fructose 6-phosphate (R00772, EC 5.3.1.8). Catalysed by mannose-6-phosphate isomerase: manA (LCA_1146).
- D-Glucose 1-phosphate => UDP-glucose. UTP + D-Glucose 1-phosphate <=> Diphosphate + UDP-glucose (R00289, EC 2.7.7.9). Catalysed by UTP--glucose-1-phosphate uridylyltransferase: galU (LCA_1507).
- 2-Dehydropantoate => (R)-Pantoate. (R)-Pantoate + NADP+ <=> 2-Dehydropantoate + NADPH + H+ (R02472, EC 1.1.1.169). Catalysed by 2-dehydropantoate 2-reductase: panE (LCA_0041).
- Thiamine => Thiamin diphosphate. ATP + Thiamine <=> AMP + Thiamin diphosphate (R00619, EC 2.7.6.2). Catalysed by thiamine pyrophosphokinase: LCA_0695.
- Dihydrolipoylprotein => Enzyme N6-(dihydrolipoyl)lysine. Dihydrolipoylprotein + Lipoyl-carrier protein E2 <=> Glycine cleavage system H + Enzyme N6-(dihydrolipoyl)lysine (R12432, EC 2.3.1.204). Catalysed by lipoyl-[GcvH]:protein N-lipoyltransferase: LCA_1633.
- Phylloquinone => Phylloquinol. Phylloquinone + NADH + H+ <=> Phylloquinol + NAD+ (R03816, EC 1.6.5.2). Catalysed by NAD(P)H dehydrogenase (quinone): LCA_0991.
- GTP => 7,8-Dihydroneopterin 3'-triphosphate. GTP + H2O <=> 7,8-Dihydroneopterin 3'-triphosphate + Formate (R00424, EC 3.5.4.16). Catalysed by GTP cyclohydrolase IA: folE.
- 4-Methyl-5-(2-phosphooxyethyl)thiazole + 4-Amino-5-hydroxymethyl-2-methylpyrimidine diphosphate => Thiamin monophosphate. 4-Amino-5-hydroxymethyl-2-methylpyrimidine diphosphate + 4-Methyl-5-(2-phosphooxyethyl)thiazole <=> Diphosphate + Thiamin monophosphate (R03223, EC 2.5.1.3). Catalysed by thiamine-phosphate pyrophosphorylase: thiE.
- Menaquinone => Menaquinol. Menaquinone + H+ + NADH <=> Menaquinol + NAD+ (R02964, EC 1.6.5.2). Catalysed by NAD(P)H dehydrogenase (quinone): LCA_0991.
- NAD+ => NADP+. ATP + NAD+ <=> ADP + NADP+ (R00104, EC 2.7.1.23). Catalysed by NAD+ kinase: LCA_1443.
- Dihydrofolate <=> Folate. Dihydrofolate + NAD+ <=> Folate + NADH + H+ (R02235, EC 1.5.1.3). Catalysed by dihydrofolate reductase: dfrA.
- Folate => Tetrahydrofolate. Tetrahydrofolate + 2 NAD+ <=> Folate + 2 NADH + 2 H+ (R00937, EC 1.5.1.3). Catalysed by dihydrofolate reductase: dfrA.
- Tetrahydrofolate <=> THF-L-glutamate. ATP + Tetrahydrofolate + L-Glutamate <=> ADP + Orthophosphate + THF-L-glutamate (R00942, EC 6.3.2.17). Catalysed by dihydrofolate synthase / folylpolyglutamate synthase: folC1, folC2.
- Folate => Tetrahydrofolate. Tetrahydrofolate + 2 NADP+ <=> Folate + 2 NADPH + 2 H+ (R00940, EC 1.5.1.3). Catalysed by dihydrofolate reductase: dfrA.
- Dihydrofolate <=> Folate. Dihydrofolate + NADP+ <=> Folate + NADPH + H+ (R02236, EC 1.5.1.3). Catalysed by dihydrofolate reductase: dfrA.
- Thiamine => 5-(2-Hydroxyethyl)-4-methylthiazole + 4-Amino-5-hydroxymethyl-2-methylpyrimidine. Thiamine + H2O <=> 4-Amino-5-hydroxymethyl-2-methylpyrimidine + 5-(2-Hydroxyethyl)-4-methylthiazole + H+ (R02133, EC 3.5.99.2). Catalysed by thiaminase (transcriptional activator TenA): LCA_1095.
- 4-Amino-5-hydroxymethyl-2-methylpyrimidine => 4-Amino-2-methyl-5-(phosphooxymethyl)pyrimidine. ATP + 4-Amino-5-hydroxymethyl-2-methylpyrimidine <=> ADP + 4-Amino-2-methyl-5-(phosphooxymethyl)pyrimidine (R03471, EC 2.7.1.49). Catalysed by hydroxymethylpyrimidine/phosphomethylpyrimidine kinase: thiD, LCA_0980.
- 5-(2-Hydroxyethyl)-4-methylthiazole => 4-Methyl-5-(2-phosphooxyethyl)thiazole. ATP + 5-(2-Hydroxyethyl)-4-methylthiazole <=> ADP + 4-Methyl-5-(2-phosphooxyethyl)thiazole (R04448, EC 2.7.1.50). Catalysed by hydroxyethylthiazole kinase: thiM (LCA_0059).
- Enzyme N6-(dihydrolipoyl)lysine <=> Enzyme N6-(lipoyl)lysine. Enzyme N6-(dihydrolipoyl)lysine + NAD+ <=> Enzyme N6-(lipoyl)lysine + NADH + H+ (R07618, EC 1.8.1.4). Catalysed by dihydrolipoyl dehydrogenase: pdhD (LCA_1082).
- Pyridoxal <=> Pyridoxal phosphate. ATP + Pyridoxal <=> ADP + Pyridoxal phosphate (R00174, EC 2.7.1.35). Catalysed by pyridoxine kinase: LCA_1352.
- L-Methionine => S-Adenosyl-L-methionine. Orthophosphate + Diphosphate + S-Adenosyl-L-methionine <=> ATP + L-Methionine + H2O (R00177, EC 2.5.1.6). Catalysed by S-adenosylmethionine synthetase: metK (LCA_0468).
- Nicotinate => Nicotinate D-ribonucleotide. Nicotinate D-ribonucleotide + Diphosphate + ADP + Orthophosphate <=> Nicotinate + 5-Phospho-alpha-D-ribose 1-diphosphate + ATP + H2O + H+ (R01724, EC 6.3.4.21). Catalysed by nicotinate phosphoribosyltransferase: nadC (LCA_1570).
- Pyridoxine <=> Pyridoxine phosphate. ATP + Pyridoxine <=> ADP + Pyridoxine phosphate (R01909, EC 2.7.1.35). Catalysed by pyridoxine kinase: LCA_1352.
- L-Cysteine => [Enzyme]-S-sulfanylcysteine. [Enzyme]-cysteine + L-Cysteine <=> [Enzyme]-S-sulfanylcysteine + L-Alanine (R07460, EC 2.8.1.7). Catalysed by cysteine desulfurase: LCA_0791, LCA_0846.
- Octanoic acid => [Lipoyl-carrier protein E2]-N6-octanoyl-L-lysine. ATP + Octanoic acid + Lipoyl-carrier protein E2 <=> [Lipoyl-carrier protein E2]-N6-octanoyl-L-lysine + AMP + Diphosphate (R12429, EC 6.3.1.20). Catalysed by lipoate---protein ligase: lplA (LCA_0934).
- 7,8-Dihydrobiopterin => Tetrahydrobiopterin. Tetrahydrobiopterin + NADP+ <=> 7,8-Dihydrobiopterin + NADPH + H+ (R11765, EC 1.5.1.3). Catalysed by dihydrofolate reductase: dfrA.
- THF-polyglutamate <=> THF-polyglutamate. ATP + THF-polyglutamate(n) + L-Glutamate <=> ADP + Orthophosphate + THF-polyglutamate(n+1) (R04241, EC 6.3.2.17). Catalysed by dihydrofolate synthase / folylpolyglutamate synthase: folC1, folC2.

## Modules complete in this genome
- C1-unit interconversion, prokaryotes (M00140)
- Coenzyme A biosynthesis, pantothenate => CoA (M00120)
